Lactobacillus rhamnosus GG (Tjmoutinho/Lactobacillus): Lysine biosynthesis
Organism: Lacticaseibacillus rhamnosus GG
8 reactions and 6 genes.
The model file names no subsystems; reactions are grouped by the subsystem or pathway that their identifiers have in BiGG, VMH, KEGG or MetaCyc, so a group may be only a fragment of its pathway.

1. Acetyl-L,L-diaminopimelate aminotransferase, EC 2.6.1.-
   2-Oxoglutarate + N-acetyl-LL-2,6-diaminopimelate ⇌ L-Glutamate + L-2-Acetamido-6-oxopimelate  (cytosol)
   Genes: 568703_._9_._peg_._2056 or 568703_._9_._peg_._779

2. Acetyl-CoA:L-2,3,4,5-tetrahydrodipicolinate N2-acetyltransferase, EC 2.3.1.89
   H2O + Acetyl-CoA + tetrahydrodipicolinate ⇌ CoA + L-2-Acetamido-6-oxopimelate  (cytosol)
   Genes: 568703_._9_._peg_._106

3. N6-Acetyl-LL-2,6-diaminoheptanedioate amidohydrolase, EC 3.5.1.47
   H2O + N-acetyl-LL-2,6-diaminopimelate ⇌ Acetate + LL-2,6-Diaminopimelate  (cytosol)
   Genes: 568703_._9_._peg_._105

4. LL-2,6-Diaminoheptanedioate 2-epimerase, EC 5.1.1.7
   LL-2,6-Diaminopimelate ⇌ meso-2,6-Diaminopimelate  (cytosol)
   Genes: 568703_._9_._peg_._109

5. meso-2,6-diaminoheptanedioate carboxy-lyase (L-lysine-forming), EC 4.1.1.20
   H+ + meso-2,6-Diaminopimelate ⇌ CO2 + L-Lysine  (cytosol)
   Genes: 568703_._9_._peg_._107

6. UDP-N-acetylmuramoyl-L-alanyl-D-glutamate:(L)-meso-2,6-diaminoheptanedioate gamma-ligase (ADP-forming), EC 6.3.2.13
   ATP + meso-2,6-Diaminopimelate + UDP-N-acetylmuramoyl-L-alanyl-D-glutamate → ADP + Phosphate + H+ + UDP-N-acetylmuramoyl-L-alanyl-D-gamma-glutamyl-meso-2-6-diaminopimelate  (cytosol)

7. UDP-N-acetylmuramoyl-L-alanyl-D-glutamyl-meso-2,6-diaminoheptanedioate:D-alanyl-D-alanine ligase(ADP-forming), EC 6.3.2.10, 6.3.2.15
   ATP + Ala-Ala + UDP-N-acetylmuramoyl-L-alanyl-D-gamma-glutamyl-meso-2-6-diaminopimelate → ADP + Phosphate + H+ + UDP-N-acetylmuramoyl-L-alanyl-D-glutamyl-6-carboxy-L-lysyl-D-alanyl- D-alanine  (cytosol)

8. rxn03012, EC 3.5.99.-
   L-2-Amino-6-oxopimelate → H2O + H+ + tetrahydrodipicolinate  (cytosol)